genome-scale metabolic model for Pseudomonas aeruginosa PAO1 (medeirosfilho1/Integration-paeruginosa): Glycerophospholipid metabolism (part 3 of 4)
Organism: Pseudomonas aeruginosa PAO1
550 reactions and 42 genes.

reaction | equation | compartment | EC | gene rule | PMID
rxn99481: Lysophospholipase L2 (acyltransferase, 2-acyl-glycerophosphoglycerol, iso-C17:0) | Diisoheptadecanoylphosphatidylglycerol + 2-Acyl-sn-glycero-3-phosphoglycerol 15-Methylhexadecanoyl -> Glycerophosphoglycerol + Acyl phosphatidylglycerol 15-Methylhexadecanoyl | cytosol | - | (PA2557 and PA3267) or (PA3267 and PA3860) | -
rxn99038: Phospholipase A1 (phosphatidylethanolamine) (periplasm) | H2O + phosphatidylethanolamine dioctadecanoyl -> H+ + ocdca + 2-Acyl-sn-glycero-3-phosphoethanolamine (n-C18:0) | periplasm | - | (PA1615) or (PA2155) or (PA2949) or (PA4339) | -
rxn99039: Phospholipase A2 (phosphatidylethanolamine) (periplasm) | H2O + phosphatidylethanolamine dioctadecanoyl -> H+ + ocdca + L-2-Lysophosphatidylethanolamine | periplasm | - | (PA1615) or (PA2155) or (PA2949) or (PA4339) | -
rxn99030: Lysophospholipase L1 (2-acylglycerophosphoethanolamine, n-C180) (periplasm) | H2O + L-2-Lysophosphatidylethanolamine -> H+ + Glycerophosphoethanolamine + ocdca | periplasm | - | tesA | -
rxn99012: Sn-Glycero-3-phosphoethanolamine glycerophosphohydrolase (periplasm) | H2O + Glycerophosphoethanolamine -> Glycerol-3-phosphate + Aminoethanol | periplasm | - | (glpQ) or (PA2352) | -
rxn99047: Cardiolipin hydrolase (periplasm, n-C18:0) (periplasm) | H2O + cardiolipin tetraoctadecanoyl -> H+ + 1,2-dioctadecanoyl-sn-glycerol 3-phosphate + Phosphatidylglycerol dioctadecanoyl | periplasm | - | PA3727 | -
rxn99036: Phospholipase A1 (1,2-dioctadecanoyl-sn-glycerol 3-phosphate) (periplasm) | H2O + 1,2-dioctadecanoyl-sn-glycerol 3-phosphate -> H+ + ocdca + 2-octadecanoyl-sn-glycerol 3-phosphate | periplasm | - | (PA1615) or (PA2155) or (PA2949) or (PA4339) | -
rxn99037: Phospholipase A2 (1,2-dioctadecanoyl-sn-glycerol 3-phosphate) (periplasm) | H2O + 1,2-dioctadecanoyl-sn-glycerol 3-phosphate -> H+ + ocdca + 1-octadecanoyl-sn-glycerol 3-phosphate | periplasm | - | (PA1615) or (PA2155) or (PA2949) or (PA4339) | -
rxn99029: Lysophospholipase L1 (2-acylglycerophosphotidate, n-C180) (periplasm) | H2O + 1-octadecanoyl-sn-glycerol 3-phosphate -> H+ + Glycerol-3-phosphate + ocdca | periplasm | - | tesA | -
rxn99046: Phosphatidate phosphatase (n-C18:0) (periplasm) | H2O + 1,2-dioctadecanoyl-sn-glycerol 3-phosphate -> Phosphate + H+ + 1,2-Diacyl-sn-glycerol dioctadecanoyl | periplasm | - | PA0190 | -
rxn10336: stearoyl-cardiolipin synthase | Glycerol + cardiolipin tetraoctadecanoyl <-> 2 Phosphatidylglycerol dioctadecanoyl | periplasm | - | (PA2155) or (PA5310) or (cls) | -
rxn99040: Phospholipase A1 (phosphatidylglycerol) (periplasm) | H2O + Phosphatidylglycerol dioctadecanoyl -> H+ + ocdca + 2-Acyl-sn-glycero-3-phosphoglycerol octadecanoyl | periplasm | - | (PA1615) or (PA2155) or (PA2949) or (PA4339) | -
rxn99041: Phospholipase A2 (phosphatidylglycerol) (periplasm) | H2O + Phosphatidylglycerol dioctadecanoyl -> H+ + ocdca + 1-Acyl-sn-glycero-3-phosphoglycerol octadecanoyl | periplasm | - | (PA1615) or (PA2155) or (PA2949) or (PA4339) | -
rxn99031: Lysophospholipase L1 (2-acylglycerophosphoglycerol, n-C180) (periplasm) | H2O + 1-Acyl-sn-glycero-3-phosphoglycerol octadecanoyl -> H+ + ocdca + Glycerophosphoglycerol | periplasm | - | tesA | -
rxn99013: Glycerophosphoglycerol glycerophosphohydrolase (periplasm) | H2O + Glycerophosphoglycerol -> Glycerol-3-phosphate + Glycerol | periplasm | - | (glpQ) or (PA2352) | -
rxn08226: cardiolipin synthase (periplasmic, n-C12:0) | Glycerol + cardiolipin tetradodecanoyl <-> 2 Phosphatidylglycerol didodecanoyl | periplasm | - | (PA2155) or (PA5310) or (cls) | -
rxn99070: Phospholipase A1 (phosphatidylglycerol) (periplasm) | H2O + Phosphatidylglycerol didodecanoyl -> H+ + ddca + 2-Acyl-sn-glycero-3-phosphoglycerol dodecanoyl | periplasm | - | (PA1615) or (PA2155) or (PA2949) or (PA4339) | -
rxn99071: Phospholipase A2 (phosphatidylglycerol) (periplasm) | H2O + Phosphatidylglycerol didodecanoyl -> H+ + ddca + 1-Acyl-sn-glycero-3-phosphoglycerol dodecanoyl | periplasm | - | (PA1615) or (PA2155) or (PA2949) or (PA4339) | -
rxn99061: Lysophospholipase L1 (2-acylglycerophosphoglycerol, n-C120) (periplasm) | H2O + 1-Acyl-sn-glycero-3-phosphoglycerol dodecanoyl -> H+ + ddca + Glycerophosphoglycerol | periplasm | - | tesA | -
rxn08228: cardiolipin synthase (periplasmic, n-C14:1) | Glycerol + cardiolipin tetratetradec-7-enoyl <-> 2 Phosphatidylglycerol ditetradec-7-enoyl | periplasm | - | (PA2155) or (PA5310) or (cls) | -
rxn99160: Phospholipase A1 (phosphatidylglycerol) (periplasm) | H2O + Phosphatidylglycerol ditetradec-7-enoyl -> H+ + tetradecenoate + 2-Acyl-sn-glycero-3-phosphoglycerol tetradec-7-enoyl | periplasm | - | (PA1615) or (PA2155) or (PA2949) or (PA4339) | -
rxn99161: Phospholipase A2 (phosphatidylglycerol) (periplasm) | H2O + Phosphatidylglycerol ditetradec-7-enoyl -> H+ + tetradecenoate + 1-Acyl-sn-glycero-3-phosphoglycerol tetradec-7-enoyl | periplasm | - | (PA1615) or (PA2155) or (PA2949) or (PA4339) | -
rxn99151: Lysophospholipase L1 (2-acylglycerophosphoglycerol, n-C141) (periplasm) | H2O + 1-Acyl-sn-glycero-3-phosphoglycerol tetradec-7-enoyl -> H+ + Glycerophosphoglycerol + tetradecenoate | periplasm | - | tesA | -
rxn08230: cardiolipin synthase (periplasmic, n-C16:1) | Glycerol + cardiolipin tetrahexadec-9-enoyl <-> 2 Phosphatidylglycerol dihexadec-9-enoyl | periplasm | - | (PA2155) or (PA5310) or (cls) | -
rxn99190: Phospholipase A1 (phosphatidylglycerol) (periplasm) | H2O + Phosphatidylglycerol dihexadec-9-enoyl -> H+ + hexadecenoate + 2-Acyl-sn-glycero-3-phosphoglycerol hexadec-9-enoyl | periplasm | - | (PA1615) or (PA2155) or (PA2949) or (PA4339) | -
rxn99191: Phospholipase A2 (phosphatidylglycerol) (periplasm) | H2O + Phosphatidylglycerol dihexadec-9-enoyl -> H+ + hexadecenoate + 1-Acyl-sn-glycero-3-phosphoglycerol hexadec-9-enoyl | periplasm | - | (PA1615) or (PA2155) or (PA2949) or (PA4339) | -
rxn99181: Lysophospholipase L1 (2-acylglycerophosphoglycerol, n-C161) (periplasm) | H2O + 1-Acyl-sn-glycero-3-phosphoglycerol hexadec-9-enoyl -> H+ + Glycerophosphoglycerol + hexadecenoate | periplasm | - | tesA | -
rxn08232: cardiolipin synthase (periplasmic, n-C18:1) | Glycerol + cardiolipin tetraoctadec-11-enoyl <-> 2 Phosphatidylglycerol dioctadec-11-enoyl | periplasm | - | (PA2155) or (PA5310) or (cls) | -
rxn99220: Phospholipase A1 (phosphatidylglycerol) (periplasm) | H2O + Phosphatidylglycerol dioctadec-11-enoyl -> H+ + octadecenoate + 2-Acyl-sn-glycero-3-phosphoglycerol octadec-11-enoyl | periplasm | - | (PA1615) or (PA2155) or (PA2949) or (PA4339) | -
rxn99221: Phospholipase A2 (phosphatidylglycerol) (periplasm) | H2O + Phosphatidylglycerol dioctadec-11-enoyl -> H+ + octadecenoate + 1-Acyl-sn-glycero-3-phosphoglycerol octadec-11-enoyl | periplasm | - | (PA1615) or (PA2155) or (PA2949) or (PA4339) | -
rxn99211: Lysophospholipase L1 (2-acylglycerophosphoglycerol, n-C181) (periplasm) | H2O + 1-Acyl-sn-glycero-3-phosphoglycerol octadec-11-enoyl -> H+ + Glycerophosphoglycerol + octadecenoate | periplasm | - | tesA | -
rxn10334: palmitoyl-cardiolipin synthase | Glycerol + cardiolipin tetrahexadecanoyl <-> 2 Phosphatidylglycerol dihexadecanoyl | periplasm | - | (PA2155) or (PA5310) or (cls) | -
rxn99130: Phospholipase A1 (phosphatidylglycerol) (periplasm) | H2O + Phosphatidylglycerol dihexadecanoyl -> H+ + Palmitate + 2-Acyl-sn-glycero-3-phosphoglycerol hexadecanoyl | periplasm | - | (PA1615) or (PA2155) or (PA2949) or (PA4339) | -
rxn99131: Phospholipase A2 (phosphatidylglycerol) (periplasm) | H2O + Phosphatidylglycerol dihexadecanoyl -> H+ + Palmitate + 1-Acyl-sn-glycero-3-phosphoglycerol hexadecanoyl | periplasm | - | (PA1615) or (PA2155) or (PA2949) or (PA4339) | -
rxn99121: Lysophospholipase L1 (2-acylglycerophosphoglycerol, n-C160) (periplasm) | H2O + 1-Acyl-sn-glycero-3-phosphoglycerol hexadecanoyl -> H+ + Palmitate + Glycerophosphoglycerol | periplasm | - | tesA | -
rxn10335: myristoyl-cardiolipin synthase | Glycerol + cardiolipin tetratetradecanoyl <-> 2 Phosphatidylglycerol ditetradecanoyl | periplasm | - | (PA2155) or (PA5310) or (cls) | -
rxn99100: Phospholipase A1 (phosphatidylglycerol) (periplasm) | H2O + Phosphatidylglycerol ditetradecanoyl -> H+ + Myristic acid + 2-Acyl-sn-glycero-3-phosphoglycerol tetradecanoyl | periplasm | - | (PA1615) or (PA2155) or (PA2949) or (PA4339) | -
rxn99101: Phospholipase A2 (phosphatidylglycerol) (periplasm) | H2O + Phosphatidylglycerol ditetradecanoyl -> H+ + Myristic acid + 1-Acyl-sn-glycero-3-phosphoglycerol tetradecanoyl | periplasm | - | (PA1615) or (PA2155) or (PA2949) or (PA4339) | -
rxn99091: Lysophospholipase L1 (2-acylglycerophosphoglycerol, n-C140) (periplasm) | H2O + 1-Acyl-sn-glycero-3-phosphoglycerol tetradecanoyl -> H+ + Glycerophosphoglycerol + Myristic acid | periplasm | - | tesA | -
rxn10337: Cardiolipin synthase (periplasmic, n-C17:0) | Glycerol + Isoheptadecanoylcardiolipin (B. subtilis) <-> 2 Diisoheptadecanoylphosphatidylglycerol | periplasm | - | (PA2155) or (PA5310) or (cls) | -
rxn99495: Phospholipase A1 (phosphatidylglycerol) (periplasm, iso-C170) | H2O + Diisoheptadecanoylphosphatidylglycerol -> H+ + 15-Methylhexadecanoate + 2-Acyl-sn-glycero-3-phosphoglycerol 15-Methylhexadecanoyl | periplasm | - | (PA1615) or (PA2155) or (PA2949) or (PA4339) | -
rxn99496: Phospholipase A2 (phosphatidylglycerol) (periplasm, iso-C170) | H2O + Diisoheptadecanoylphosphatidylglycerol -> H+ + 15-Methylhexadecanoate + 1-Acyl-sn-glycero-3-phosphoglycerol 15-Methylhexadecanoyl | periplasm | - | (PA1615) or (PA2155) or (PA2949) or (PA4339) | -
rxn99473: Lysophospholipase L1 (2-acylglycerophosphoglycerol, iso-C170) (periplasm) | H2O + 1-Acyl-sn-glycero-3-phosphoglycerol 15-Methylhexadecanoyl -> H+ + Glycerophosphoglycerol + 15-Methylhexadecanoate | periplasm | - | tesA | -
rxn10338: Cardiolipin (Anteisoheptadecanoyl) synthase (periplasm) | Glycerol + Anteisoheptadecanoylcardiolipin (B. subtilis) <-> 2 Dianteisoheptadecanoylphosphatidylglycerol | periplasm | - | (PA2155) or (PA5310) or (cls) | -
rxn99685: Phospholipase A1 (phosphatidylglycerol) (periplasm) | H2O + Dianteisoheptadecanoylphosphatidylglycerol -> H+ + fa12 + 2-Acyl-sn-glycero-3-phosphoglycerol 14-Methylhexadecanoyl | periplasm | - | (PA1615) or (PA2155) or (PA2949) or (PA4339) | -
rxn99686: Phospholipase A2 (phosphatidylglycerol) (periplasm) | H2O + Dianteisoheptadecanoylphosphatidylglycerol -> H+ + fa12 + 1-Acyl-sn-glycero-3-phosphoglycerol 14-Methylhexadecanoyl | periplasm | - | (PA1615) or (PA2155) or (PA2949) or (PA4339) | -
rxn99680: Lysophospholipase L1 (2-acylglycerophosphoglycerol, anteiso-n170) (periplasm) | H2O + 1-Acyl-sn-glycero-3-phosphoglycerol 14-Methylhexadecanoyl -> H+ + Glycerophosphoglycerol + fa12 | periplasm | - | tesA | -
rxn10339: Cardiolipin (Isotetradecanoyl) synthase (periplasm) | Glycerol + Isotetradecanoylcardiolipin (B. subtilis) <-> 2 Diisotetradecanoylphosphatidylglycerol | periplasm | - | (PA2155) or (PA5310) or (cls) | -
rxn99521: Phospholipase A1 (phosphatidylglycerol) (periplasm) | H2O + Diisotetradecanoylphosphatidylglycerol -> H+ + 12-Methyltridecanoate + 2-Acyl-sn-glycero-3-phosphoglycerol 12-Methyltridecanoyl | periplasm | - | (PA1615) or (PA2155) or (PA2949) or (PA4339) | -
rxn99522: Phospholipase A2 (phosphatidylglycerol) (periplasm) | H2O + Diisotetradecanoylphosphatidylglycerol -> H+ + 12-Methyltridecanoate + 1-Acyl-sn-glycero-3-phosphoglycerol 12-Methyltridecanoyl | periplasm | - | (PA1615) or (PA2155) or (PA2949) or (PA4339) | -
rxn99516: Lysophospholipase L1 (2-acylglycerophosphoglycerol, iso-n140) (periplasm) | H2O + 1-Acyl-sn-glycero-3-phosphoglycerol 12-Methyltridecanoyl -> H+ + Glycerophosphoglycerol + 12-Methyltridecanoate | periplasm | - | tesA | -
rxn10340: Cardiolipin (Isopentadecanoyl) synthase (periplasm) | Glycerol + Isopentadecanoylcardiolipin (B. subtilis) <-> 2 Diisopentadecanoylphosphatidylglycerol | periplasm | - | (PA2155) or (PA5310) or (cls) | -
rxn99603: Phospholipase A1 (phosphatidylglycerol) (periplasm) | H2O + Diisopentadecanoylphosphatidylglycerol -> H+ + 13-Methyltetradecanoate + 2-Acyl-sn-glycero-3-phosphoglycerol 13-Methyltetradecanoyl | periplasm | - | (PA1615) or (PA2155) or (PA2949) or (PA4339) | -
rxn99604: Phospholipase A2 (phosphatidylglycerol) (periplasm) | H2O + Diisopentadecanoylphosphatidylglycerol -> H+ + 13-Methyltetradecanoate + 1-Acyl-sn-glycero-3-phosphoglycerol 13-Methyltetradecanoyl | periplasm | - | (PA1615) or (PA2155) or (PA2949) or (PA4339) | -
rxn99598: Lysophospholipase L1 (2-acylglycerophosphoglycerol, iso-n150) (periplasm) | H2O + 1-Acyl-sn-glycero-3-phosphoglycerol 13-Methyltetradecanoyl -> H+ + Glycerophosphoglycerol + 13-Methyltetradecanoate | periplasm | - | tesA | -
rxn10341: Cardiolipin (Anteisopentadecanoyl) synthase (periplasm) | Glycerol + Anteisopentadecanoylcardiolipin (B. subtilis) <-> 2 Dianteisopentadecanoylphosphatidylglycerol | periplasm | - | (PA2155) or (PA5310) or (cls) | -
rxn99562: Phospholipase A1 (phosphatidylglycerol) (periplasm) | H2O + Dianteisopentadecanoylphosphatidylglycerol -> H+ + 12-Methyltetradecanoate + 2-Acyl-sn-glycero-3-phosphoglycerol 12-Methyltetradecanoyl | periplasm | - | (PA1615) or (PA2155) or (PA2949) or (PA4339) | -
rxn99563: Phospholipase A2 (phosphatidylglycerol) (periplasm) | H2O + Dianteisopentadecanoylphosphatidylglycerol -> H+ + 12-Methyltetradecanoate + 1-Acyl-sn-glycero-3-phosphoglycerol 12-Methyltetradecanoyl | periplasm | - | (PA1615) or (PA2155) or (PA2949) or (PA4339) | -
rxn99557: Lysophospholipase L1 (2-acylglycerophosphoglycerol, anteiso-n150) (periplasm) | H2O + 1-Acyl-sn-glycero-3-phosphoglycerol 12-Methyltetradecanoyl -> H+ + Glycerophosphoglycerol + 12-Methyltetradecanoate | periplasm | - | tesA | -
rxn10342: Cardiolipin (Isohexadecanoyl) synthase (periplasm) | Glycerol + Isohexadecanoylcardiolipin (B. subtilis) <-> 2 Diisohexadecanoylphosphatidylglycerol | periplasm | - | (PA2155) or (PA5310) or (cls) | -
rxn99644: Phospholipase A1 (phosphatidylglycerol) (periplasm) | H2O + Diisohexadecanoylphosphatidylglycerol -> H+ + 14-Methylpentadecanoate + 2-Acyl-sn-glycero-3-phosphoglycerol 14-Methylpentadecanoyl | periplasm | - | (PA1615) or (PA2155) or (PA2949) or (PA4339) | -
rxn99645: Phospholipase A2 (phosphatidylglycerol) (periplasm) | H2O + Diisohexadecanoylphosphatidylglycerol -> H+ + 14-Methylpentadecanoate + 1-Acyl-sn-glycero-3-phosphoglycerol 14-Methylpentadecanoyl | periplasm | - | (PA1615) or (PA2155) or (PA2949) or (PA4339) | -
rxn99639: Lysophospholipase L1 (2-acylglycerophosphoglycerol, iso-n160) (periplasm) | H2O + 1-Acyl-sn-glycero-3-phosphoglycerol 14-Methylpentadecanoyl -> H+ + Glycerophosphoglycerol + 14-Methylpentadecanoate | periplasm | - | tesA | -
rxn99048: Phosphatidylglycerol phosphate phosphatase (n-C18:0) (periplasm) | H2O + Phosphatidylglycerophosphate dioctadecanoyl -> Phosphate + H+ + Phosphatidylglycerol dioctadecanoyl | periplasm | - | pgpA | -
rxn99053: Lysophospholipase L2 (2-acylglycerophosphocholine, n-C180) | H2O + 2-Acyl-sn-glycero-3-phosphocholine octadecanoyl -> H+ + Glycerophosphocholine + ocdca | cytosol | - | (PA0308) or (PA3301) | -
rxn99055: Phospholipase A1 (phosphatidylcholine) (periplasm) | H2O + 1,2-Dioctadecanoyl-sn-glycero-3-phosphocholine -> H+ + ocdca + 2-Acyl-sn-glycero-3-phosphocholine octadecanoyl | periplasm | - | (PA1615) or (PA2155) or (PA2949) or (PA4339) | -
rxn99056: Phospholipase A2 (phosphatidylcholine) (periplasm) | H2O + 1,2-Dioctadecanoyl-sn-glycero-3-phosphocholine -> H+ + ocdca + 1-Acyl-sn-glycero-3-phosphocholine octadecanoyl | periplasm | - | (PA1615) or (PA2155) or (PA2949) or (PA4339) | -
rxn99057: Lysophospholipase L1 (2-acylglycerophosphocholine, n-C180) (periplasm) | H2O + 1-Acyl-sn-glycero-3-phosphocholine octadecanoyl -> H+ + Glycerophosphocholine + ocdca | periplasm | - | tesA | -
rxn99011: Sn-Glycero-3-phosphocholine glycerophosphohydrolase (periplasm) | H2O + Glycerophosphocholine -> Glycerol-3-phosphate + Choline | periplasm | - | (glpQ) or (PA2352) | -
rxn99068: Phospholipase A1 (phosphatidylethanolamine) (periplasm) | H2O + phosphatidylethanolamine didodecanoyl -> H+ + ddca + 2-Acyl-sn-glycero-3-phosphoethanolamine dodecanoyl | periplasm | - | (PA1615) or (PA2155) or (PA2949) or (PA4339) | -
rxn99069: Phospholipase A2 (phosphatidylethanolamine) (periplasm) | H2O + phosphatidylethanolamine didodecanoyl -> H+ + ddca + 1-Acyl-sn-glycero-3-phosphoethanolamine dodecanoyl | periplasm | - | (PA1615) or (PA2155) or (PA2949) or (PA4339) | -
rxn99060: Lysophospholipase L1 (2-acylglycerophosphoethanolamine, n-C120) (periplasm) | H2O + 1-Acyl-sn-glycero-3-phosphoethanolamine dodecanoyl -> H+ + Glycerophosphoethanolamine + ddca | periplasm | - | tesA | -
rxn99077: Cardiolipin hydrolase (periplasm, n-C12:0) (periplasm) | H2O + cardiolipin tetradodecanoyl -> H+ + 1,2-didodecanoyl-sn-glycerol 3-phosphate + Phosphatidylglycerol didodecanoyl | periplasm | - | PA3727 | -
rxn99066: Phospholipase A1 (1,2-didodecanoyl-sn-glycerol 3-phosphate) (periplasm) | H2O + 1,2-didodecanoyl-sn-glycerol 3-phosphate -> H+ + ddca + 2-dodecanoyl-sn-glycerol 3-phosphate | periplasm | - | (PA1615) or (PA2155) or (PA2949) or (PA4339) | -
rxn99067: Phospholipase A2 (1,2-didodecanoyl-sn-glycerol 3-phosphate) (periplasm) | H2O + 1,2-didodecanoyl-sn-glycerol 3-phosphate -> H+ + ddca + 1-dodecanoyl-sn-glycerol 3-phosphate | periplasm | - | (PA1615) or (PA2155) or (PA2949) or (PA4339) | -
rxn99059: Lysophospholipase L1 (2-acylglycerophosphotidate, n-C120) (periplasm) | H2O + 1-dodecanoyl-sn-glycerol 3-phosphate -> H+ + Glycerol-3-phosphate + ddca | periplasm | - | tesA | -
rxn99076: Phosphatidate phosphatase (n-C12:0) (periplasm) | H2O + 1,2-didodecanoyl-sn-glycerol 3-phosphate -> Phosphate + H+ + 1,2-Diacyl-sn-glycerol didodecanoyl | periplasm | - | PA0190 | -
rxn99078: Phosphatidylglycerol phosphate phosphatase (n-C12:0) (periplasm) | H2O + Phosphatidylglycerophosphate didodecanoyl -> Phosphate + H+ + Phosphatidylglycerol didodecanoyl | periplasm | - | pgpA | -
rxn99083: Lysophospholipase L2 (2-acylglycerophosphocholine, n-C120) | H2O + 2-Acyl-sn-glycero-3-phosphocholine dodecanoyl -> H+ + Glycerophosphocholine + ddca | cytosol | - | (PA0308) or (PA3301) | -
rxn99085: Phospholipase A1 (phosphatidylcholine) (periplasm) | H2O + 1,2-Didodecanoyl-sn-glycero-3-phosphocholine -> H+ + ddca + 2-Acyl-sn-glycero-3-phosphocholine dodecanoyl | periplasm | - | (PA1615) or (PA2155) or (PA2949) or (PA4339) | -
rxn99086: Phospholipase A2 (phosphatidylcholine) (periplasm) | H2O + 1,2-Didodecanoyl-sn-glycero-3-phosphocholine -> H+ + ddca + 1-Acyl-sn-glycero-3-phosphocholine dodecanoyl | periplasm | - | (PA1615) or (PA2155) or (PA2949) or (PA4339) | -
rxn99087: Lysophospholipase L1 (2-acylglycerophosphocholine, n-C120) (periplasm) | H2O + 1-Acyl-sn-glycero-3-phosphocholine dodecanoyl -> H+ + Glycerophosphocholine + ddca | periplasm | - | tesA | -
rxn99098: Phospholipase A1 (phosphatidylethanolamine) (periplasm) | H2O + phosphatidylethanolamine ditetradecanoyl -> H+ + Myristic acid + 2-Acyl-sn-glycero-3-phosphoethanolamine tetradecanoyl | periplasm | - | (PA1615) or (PA2155) or (PA2949) or (PA4339) | -
rxn99099: Phospholipase A2 (phosphatidylethanolamine) (periplasm) | H2O + phosphatidylethanolamine ditetradecanoyl -> H+ + Myristic acid + 1-Acyl-sn-glycero-3-phosphoethanolamine tetradecanoyl | periplasm | - | (PA1615) or (PA2155) or (PA2949) or (PA4339) | -
rxn99090: Lysophospholipase L1 (2-acylglycerophosphoethanolamine, n-C140) (periplasm) | H2O + 1-Acyl-sn-glycero-3-phosphoethanolamine tetradecanoyl -> H+ + Glycerophosphoethanolamine + Myristic acid | periplasm | - | tesA | -
rxn99107: Cardiolipin hydrolase (periplasm, n-C14:0) (periplasm) | H2O + cardiolipin tetratetradecanoyl -> H+ + 1,2-ditetradecanoyl-sn-glycerol 3-phosphate + Phosphatidylglycerol ditetradecanoyl | periplasm | - | PA3727 | -
rxn99096: Phospholipase A1 (1,2-ditetradecanoyl-sn-glycerol 3-phosphate) (periplasm) | H2O + 1,2-ditetradecanoyl-sn-glycerol 3-phosphate -> H+ + Myristic acid + 2-tetradecanoyl-sn-glycerol 3-phosphate | periplasm | - | (PA1615) or (PA2155) or (PA2949) or (PA4339) | -
rxn99097: Phospholipase A2 (1,2-ditetradecanoyl-sn-glycerol 3-phosphate) (periplasm) | H2O + 1,2-ditetradecanoyl-sn-glycerol 3-phosphate -> H+ + Myristic acid + 1-tetradecanoyl-sn-glycerol 3-phosphate | periplasm | - | (PA1615) or (PA2155) or (PA2949) or (PA4339) | -
rxn99089: Lysophospholipase L1 (2-acylglycerophosphotidate, n-C140) (periplasm) | H2O + 1-tetradecanoyl-sn-glycerol 3-phosphate -> H+ + Glycerol-3-phosphate + Myristic acid | periplasm | - | tesA | -
rxn99106: Phosphatidate phosphatase (periplasm, n-C14:0) | H2O + 1,2-ditetradecanoyl-sn-glycerol 3-phosphate -> Phosphate + H+ + 1,2-Diacyl-sn-glycerol ditetradecanoyl | periplasm | - | PA0190 | -
rxn99108: Phosphatidylglycerol phosphate phosphatase (n-C14:0) (periplasm) | H2O + Phosphatidylglycerophosphate ditetradecanoyl -> Phosphate + H+ + Phosphatidylglycerol ditetradecanoyl | periplasm | - | pgpA | -
rxn99113: Lysophospholipase L2 (2-acylglycerophosphocholine, n-C140) | H2O + 2-Acyl-sn-glycero-3-phosphocholine tetradecanoyl -> H+ + Glycerophosphocholine + Myristic acid | cytosol | - | (PA0308) or (PA3301) | -
rxn99115: Phospholipase A1 (phosphatidylcholine) (periplasm) | H2O + 1,2-Ditetradecanoyl-sn-glycero-3-phosphocholine -> H+ + Myristic acid + 2-Acyl-sn-glycero-3-phosphocholine tetradecanoyl | periplasm | - | (PA1615) or (PA2155) or (PA2949) or (PA4339) | -
rxn99116: Phospholipase A2 (phosphatidylcholine) (periplasm) | H2O + 1,2-Ditetradecanoyl-sn-glycero-3-phosphocholine -> H+ + Myristic acid + 1-Acyl-sn-glycero-3-phosphocholine tetradecanoyl | periplasm | - | (PA1615) or (PA2155) or (PA2949) or (PA4339) | -
rxn99117: Lysophospholipase L1 (2-acylglycerophosphocholine, n-C140) (periplasm) | H2O + 1-Acyl-sn-glycero-3-phosphocholine tetradecanoyl -> H+ + Glycerophosphocholine + Myristic acid | periplasm | - | tesA | -
rxn99128: Phospholipase A1 (phosphatidylethanolamine) (periplasm) | H2O + phosphatidylethanolamine dihexadecanoyl -> H+ + Palmitate + 2-Acyl-sn-glycero-3-phosphoethanolamine (n-C16:0) | periplasm | - | (PA1615) or (PA2155) or (PA2949) or (PA4339) | -
rxn99129: Phospholipase A2 (phosphatidylethanolamine) (periplasm) | H2O + phosphatidylethanolamine dihexadecanoyl -> H+ + Palmitate + 1-Acyl-sn-glycero-3-phosphoethanolamine hexadecanoyl | periplasm | - | (PA1615) or (PA2155) or (PA2949) or (PA4339) | -
rxn99120: Lysophospholipase L1 (2-acylglycerophosphoethanolamine, n-C160) (periplasm) | H2O + 1-Acyl-sn-glycero-3-phosphoethanolamine hexadecanoyl -> H+ + Palmitate + Glycerophosphoethanolamine | periplasm | - | tesA | -
rxn99137: Cardiolipin hydrolase (periplasm, n-C16:0) (periplasm) | H2O + cardiolipin tetrahexadecanoyl -> H+ + 1,2-dihexadecanoyl-sn-glycerol 3-phosphate + Phosphatidylglycerol dihexadecanoyl | periplasm | - | PA3727 | -
rxn99126: Phospholipase A1 (1,2-dihexadecanoyl-sn-glycerol 3-phosphate) (periplasm) | H2O + 1,2-dihexadecanoyl-sn-glycerol 3-phosphate -> H+ + Palmitate + 2-hexadecanoyl-sn-glycerol 3-phosphate | periplasm | - | (PA1615) or (PA2155) or (PA2949) or (PA4339) | -
rxn99127: Phospholipase A2 (1,2-dihexadecanoyl-sn-glycerol 3-phosphate) (periplasm) | H2O + 1,2-dihexadecanoyl-sn-glycerol 3-phosphate -> H+ + Palmitate + 1-hexadecanoyl-sn-glycerol 3-phosphate | periplasm | - | (PA1615) or (PA2155) or (PA2949) or (PA4339) | -
rxn99119: Lysophospholipase L1 (2-acylglycerophosphotidate, n-C160) (periplasm) | H2O + 1-hexadecanoyl-sn-glycerol 3-phosphate -> H+ + Glycerol-3-phosphate + Palmitate | periplasm | - | tesA | -
rxn99136: Phosphatidate phosphatase (periplasm, n-C16:0) | H2O + 1,2-dihexadecanoyl-sn-glycerol 3-phosphate -> Phosphate + H+ + 1,2-Diacyl-sn-glycerol dihexadecanoyl | periplasm | - | PA0190 | -
rxn99138: Phosphatidylglycerol phosphate phosphatase (n-C16:0) (periplasm) | H2O + Phosphatidylglycerophosphate dihexadecanoyl -> Phosphate + H+ + Phosphatidylglycerol dihexadecanoyl | periplasm | - | pgpA | -
rxn99143: Lysophospholipase L2 (2-acylglycerophosphocholine, n-C160) | H2O + 2-Acyl-sn-glycero-3-phosphocholine hexadecanoyl -> H+ + Palmitate + Glycerophosphocholine | cytosol | - | (PA0308) or (PA3301) | -
rxn99145: Phospholipase A1 (phosphatidylcholine) (periplasm) | H2O + 1,2-Dihexadecanoyl-sn-glycero-3-phosphocholine -> H+ + Palmitate + 2-Acyl-sn-glycero-3-phosphocholine hexadecanoyl | periplasm | - | (PA1615) or (PA2155) or (PA2949) or (PA4339) | -
rxn99146: Phospholipase A2 (phosphatidylcholine) (periplasm) | H2O + 1,2-Dihexadecanoyl-sn-glycero-3-phosphocholine -> H+ + Palmitate + 1-Acyl-sn-glycero-3-phosphocholine hexadecanoyl | periplasm | - | (PA1615) or (PA2155) or (PA2949) or (PA4339) | -
rxn99147: Lysophospholipase L1 (2-acylglycerophosphocholine, n-C160) (periplasm) | H2O + 1-Acyl-sn-glycero-3-phosphocholine hexadecanoyl -> H+ + Palmitate + Glycerophosphocholine | periplasm | - | tesA | -
rxn99158: Phospholipase A1 (phosphatidylethanolamine) (periplasm) | H2O + phosphatidylethanolamine ditetradec-7-enoyl -> H+ + tetradecenoate + 2-Acyl-sn-glycero-3-phosphoethanolamine tetradec-7-enoyl | periplasm | - | (PA1615) or (PA2155) or (PA2949) or (PA4339) | -
rxn99159: Phospholipase A2 (phosphatidylethanolamine) (periplasm) | H2O + phosphatidylethanolamine ditetradec-7-enoyl -> H+ + tetradecenoate + 1-Acyl-sn-glycero-3-phosphoethanolamine tetradec-7-enoyl | periplasm | - | (PA1615) or (PA2155) or (PA2949) or (PA4339) | -
rxn99150: Lysophospholipase L1 (2-acylglycerophosphoethanolamine, n-C141) (periplasm) | H2O + 1-Acyl-sn-glycero-3-phosphoethanolamine tetradec-7-enoyl -> H+ + Glycerophosphoethanolamine + tetradecenoate | periplasm | - | tesA | -
rxn99167: Cardiolipin hydrolase (periplasm, n-C14:1) (periplasm) | H2O + cardiolipin tetratetradec-7-enoyl -> H+ + 1,2-ditetradec-7-enoyl-sn-glycerol 3-phosphate + Phosphatidylglycerol ditetradec-7-enoyl | periplasm | - | PA3727 | -
rxn99156: Phospholipase A1 (1,2-ditetradec-7-enoylanoyl-sn-glycerol 3-phosphate) (periplasm) | H2O + 1,2-ditetradec-7-enoyl-sn-glycerol 3-phosphate -> H+ + tetradecenoate + 2-tetradec-7-enoyl-sn-glycerol 3-phosphate | periplasm | - | (PA1615) or (PA2155) or (PA2949) or (PA4339) | -
rxn99157: Phospholipase A2 (1,2-ditetradec-7-enoylanoyl-sn-glycerol 3-phosphate) (periplasm) | H2O + 1,2-ditetradec-7-enoyl-sn-glycerol 3-phosphate -> H+ + tetradecenoate + 1-tetradec-7-enoyl-sn-glycerol 3-phosphate | periplasm | - | (PA1615) or (PA2155) or (PA2949) or (PA4339) | -
rxn99149: Lysophospholipase L1 (2-acylglycerophosphotidate, n-C141) (periplasm) | H2O + 1-tetradec-7-enoyl-sn-glycerol 3-phosphate -> H+ + Glycerol-3-phosphate + tetradecenoate | periplasm | - | tesA | -
rxn99166: Phosphatidate phosphatase (periplasm, n-C14:1) | H2O + 1,2-ditetradec-7-enoyl-sn-glycerol 3-phosphate -> Phosphate + H+ + 1,2-Diacyl-sn-glycerol ditetradec-7-enoyl | periplasm | - | PA0190 | -
rxn99168: Phosphatidylglycerol phosphate phosphatase (n-C14:1) (periplasm) | H2O + Phosphatidylglycerophosphate ditetradec-7-enoyl -> Phosphate + H+ + Phosphatidylglycerol ditetradec-7-enoyl | periplasm | - | pgpA | -
rxn99173: Lysophospholipase L2 (2-acylglycerophosphocholine, n-C141) | H2O + 2-Acyl-sn-glycero-3-phosphocholine tetradec-7-enoyl -> H+ + Glycerophosphocholine + tetradecenoate | cytosol | - | (PA0308) or (PA3301) | -
rxn99175: Phospholipase A1 (phosphatidylcholine) (periplasm) | H2O + 1,2-Ditetradec-7-enoyl-sn-glycero-3-phosphocholine -> H+ + tetradecenoate + 2-Acyl-sn-glycero-3-phosphocholine tetradec-7-enoyl | periplasm | - | (PA1615) or (PA2155) or (PA2949) or (PA4339) | -
rxn99176: Phospholipase A2 (phosphatidylcholine) (periplasm) | H2O + 1,2-Ditetradec-7-enoyl-sn-glycero-3-phosphocholine -> H+ + tetradecenoate + 1-Acyl-sn-glycero-3-phosphocholine tetradec-7-enoyl | periplasm | - | (PA1615) or (PA2155) or (PA2949) or (PA4339) | -
rxn99177: Lysophospholipase L1 (2-acylglycerophosphocholine, n-C141) (periplasm) | H2O + 1-Acyl-sn-glycero-3-phosphocholine tetradec-7-enoyl -> H+ + Glycerophosphocholine + tetradecenoate | periplasm | - | tesA | -
rxn99188: Phospholipase A1 (phosphatidylethanolamine) (periplasm) | H2O + phosphatidylethanolamine dihexadec-9enoyl -> H+ + hexadecenoate + 2-Acyl-sn-glycero-3-phosphoethanolamine hexadec-9-enoyl | periplasm | - | (PA1615) or (PA2155) or (PA2949) or (PA4339) | -
rxn99189: Phospholipase A2 (phosphatidylethanolamine) (periplasm) | H2O + phosphatidylethanolamine dihexadec-9enoyl -> H+ + hexadecenoate + 1-Acyl-sn-glycero-3-phosphoethanolamine hexadec-9-enoyl | periplasm | - | (PA1615) or (PA2155) or (PA2949) or (PA4339) | -
rxn99180: Lysophospholipase L1 (2-acylglycerophosphoethanolamine, n-C161) (periplasm) | H2O + 1-Acyl-sn-glycero-3-phosphoethanolamine hexadec-9-enoyl -> H+ + Glycerophosphoethanolamine + hexadecenoate | periplasm | - | tesA | -
rxn99197: Cardiolipin hydrolase (periplasm, n-C16:1) (periplasm) | H2O + cardiolipin tetrahexadec-9-enoyl -> H+ + 1,2-dihexadec-9-enoyl-sn-glycerol 3-phosphate + Phosphatidylglycerol dihexadec-9-enoyl | periplasm | - | PA3727 | -
rxn99186: Phospholipase A1 (1,2-dihexadec-9-enoylanoyl-sn-glycerol 3-phosphate) (periplasm) | H2O + 1,2-dihexadec-9-enoyl-sn-glycerol 3-phosphate -> H+ + hexadecenoate + 2-hexadec-9-enoyl-sn-glycerol 3-phosphate | periplasm | - | (PA1615) or (PA2155) or (PA2949) or (PA4339) | -
rxn99187: Phospholipase A2 (1,2-dihexadec-9-enoylanoyl-sn-glycerol 3-phosphate) (periplasm) | H2O + 1,2-dihexadec-9-enoyl-sn-glycerol 3-phosphate -> H+ + hexadecenoate + 1-hexadec-9-enoyl-sn-glycerol 3-phosphate | periplasm | - | (PA1615) or (PA2155) or (PA2949) or (PA4339) | -
rxn99179: Lysophospholipase L1 (2-acylglycerophosphotidate, n-C161) (periplasm) | H2O + 1-hexadec-9-enoyl-sn-glycerol 3-phosphate -> H+ + Glycerol-3-phosphate + hexadecenoate | periplasm | - | tesA | -
rxn99196: Phosphatidate phosphatase (periplasm, n-C16:1) | H2O + 1,2-dihexadec-9-enoyl-sn-glycerol 3-phosphate -> Phosphate + H+ + 1,2-Diacyl-sn-glycerol dihexadec-9-enoyl | periplasm | - | PA0190 | -
rxn99198: Phosphatidylglycerol phosphate phosphatase (n-C16:1) (periplasm) | H2O + Phosphatidylglycerophosphate dihexadec-9-enoyl -> Phosphate + H+ + Phosphatidylglycerol dihexadec-9-enoyl | periplasm | - | pgpA | -
rxn99203: Lysophospholipase L2 (2-acylglycerophosphocholine, n-C161) | H2O + 2-Acyl-sn-glycero-3-phosphocholine hexadec-9-enoyl -> H+ + Glycerophosphocholine + hexadecenoate | cytosol | - | (PA0308) or (PA3301) | -
rxn99205: Phospholipase A1 (phosphatidylcholine) (periplasm) | H2O + 1,2-Dihexadec-9-enoyl-sn-glycero-3-phosphocholine -> H+ + hexadecenoate + 2-Acyl-sn-glycero-3-phosphocholine hexadec-9-enoyl | periplasm | - | (PA1615) or (PA2155) or (PA2949) or (PA4339) | -
rxn99206: Phospholipase A2 (phosphatidylcholine) (periplasm) | H2O + 1,2-Dihexadec-9-enoyl-sn-glycero-3-phosphocholine -> H+ + hexadecenoate + 1-Acyl-sn-glycero-3-phosphocholine hexadec-9-enoyl | periplasm | - | (PA1615) or (PA2155) or (PA2949) or (PA4339) | -
rxn99207: Lysophospholipase L1 (2-acylglycerophosphocholine, n-C161) (periplasm) | H2O + 1-Acyl-sn-glycero-3-phosphocholine hexadec-9-enoyl -> H+ + Glycerophosphocholine + hexadecenoate | periplasm | - | tesA | -
rxn99218: Phospholipase A1 (phosphatidylethanolamine) (periplasm) | H2O + phosphatidylethanolamine dioctadec-11-enoyl -> H+ + octadecenoate + 2-Acyl-sn-glycero-3-phosphoethanolamine octadec-11-enoyl | periplasm | - | (PA1615) or (PA2155) or (PA2949) or (PA4339) | -
rxn99219: Phospholipase A2 (phosphatidylethanolamine) (periplasm) | H2O + phosphatidylethanolamine dioctadec-11-enoyl -> H+ + octadecenoate + 1-Acyl-sn-glycero-3-phosphoethanolamine octadec-11-enoyl | periplasm | - | (PA1615) or (PA2155) or (PA2949) or (PA4339) | -
rxn99210: Lysophospholipase L1 (2-acylglycerophosphoethanolamine, n-C181) (periplasm) | H2O + 1-Acyl-sn-glycero-3-phosphoethanolamine octadec-11-enoyl -> H+ + Glycerophosphoethanolamine + octadecenoate | periplasm | - | tesA | -
rxn99227: Cardiolipin hydrolase (periplasm, n-C18:1) (periplasm) | H2O + cardiolipin tetraoctadec-11-enoyl -> H+ + 1,2-dioctadec-11-enoyl-sn-glycerol 3-phosphate + Phosphatidylglycerol dioctadec-11-enoyl | periplasm | - | PA3727 | -
rxn99216: Phospholipase A1 (1,2-dioctadec-11-enoylanoyl-sn-glycerol 3-phosphate) (periplasm) | H2O + 1,2-dioctadec-11-enoyl-sn-glycerol 3-phosphate -> H+ + octadecenoate + 2-octadec-11-enoyl-sn-glycerol 3-phosphate | periplasm | - | (PA1615) or (PA2155) or (PA2949) or (PA4339) | -
rxn99217: Phospholipase A2 (1,2-dioctadec-11-enoylanoyl-sn-glycerol 3-phosphate) (periplasm) | H2O + 1,2-dioctadec-11-enoyl-sn-glycerol 3-phosphate -> H+ + octadecenoate + 1-octadec-11-enoyl-sn-glycerol 3-phosphate | periplasm | - | (PA1615) or (PA2155) or (PA2949) or (PA4339) | -
rxn99209: Lysophospholipase L1 (2-acylglycerophosphotidate, n-C181) (periplasm) | H2O + 1-octadec-11-enoyl-sn-glycerol 3-phosphate -> H+ + Glycerol-3-phosphate + octadecenoate | periplasm | - | tesA | -